A KEGG organism pathway
Organism: Canis lupus dingo (dingo) (Eukaryotes > Animals > Mammals > Carnivora)
The steps and any description are KEGG's general ones. This genome's genes are matched to them by orthology.

[Reaction sequence 1]
(1) L-Lysine => N6-(L-1,3-Dicarboxypropyl)-L-lysine. N6-(L-1,3-Dicarboxypropyl)-L-lysine + NADP+ + H2O <=> L-Lysine + 2-Oxoglutarate + NADPH + H+ (R00716, EC 1.5.1.8). Catalysed by alpha-aminoadipic semialdehyde synthase: AASS (112678088).
(2) N6-(L-1,3-Dicarboxypropyl)-L-lysine <=> L-2-Aminoadipate 6-semialdehyde. N6-(L-1,3-Dicarboxypropyl)-L-lysine + NAD+ + H2O <=> L-Glutamate + L-2-Aminoadipate 6-semialdehyde + NADH + H+ (R02313, EC 1.5.1.9). Catalysed by alpha-aminoadipic semialdehyde synthase: AASS.
(3) L-2-Aminoadipate 6-semialdehyde => L-2-Aminoadipate. L-2-Aminoadipate 6-semialdehyde + NAD+ + H2O <=> L-2-Aminoadipate + NADH + H+ (R03102, EC 1.2.1.31). Catalysed by aldehyde dehydrogenase family 7 member A1: ALDH7A1 (112649908). Alternatively: L-2-Aminoadipate 6-semialdehyde + NADP+ + H2O <=> L-2-Aminoadipate + NADPH + H+ (R03103, EC 1.2.1.31). Catalysed by aldehyde dehydrogenase family 7 member A1: ALDH7A1.
(4) L-2-Aminoadipate <=> 2-Oxoadipate. L-2-Aminoadipate + 2-Oxoglutarate <=> 2-Oxoadipate + L-Glutamate (R01939, EC 2.6.1.39). Catalysed by kynurenine/2-aminoadipate aminotransferase: AADAT (112669606).
(5) 2-Oxoadipate + Enzyme N6-(lipoyl)lysine => [Dihydrolipoyllysine-residue succinyltransferase] S-glutaryldihydrolipoyllysine. 2-Oxoadipate + Enzyme N6-(lipoyl)lysine <=> [Dihydrolipoyllysine-residue succinyltransferase] S-glutaryldihydrolipoyllysine + CO2 (R01940, EC 1.2.4.-). Catalysed by 2-oxoadipate dehydrogenase E1 component: DHTKD1 (112658905). Alternatively: 2-Oxoadipate + Thiamin diphosphate <=> 4-Carboxy-1-hydroxybutyryl-ThPP + CO2 (R13166, EC 1.2.4.-). Catalysed by 2-oxoadipate dehydrogenase E1 component: DHTKD1. Then: 4-Carboxy-1-hydroxybutyryl-ThPP + Enzyme N6-(lipoyl)lysine <=> [Dihydrolipoyllysine-residue succinyltransferase] S-glutaryldihydrolipoyllysine + Thiamin diphosphate (R13167, EC 1.2.4.-). Catalysed by 2-oxoadipate dehydrogenase E1 component: DHTKD1.
(6) [Dihydrolipoyllysine-residue succinyltransferase] S-glutaryldihydrolipoyllysine => Glutaryl-CoA. Glutaryl-CoA + Enzyme N6-(dihydrolipoyl)lysine <=> CoA + [Dihydrolipoyllysine-residue succinyltransferase] S-glutaryldihydrolipoyllysine (R02571, EC 2.3.1.61). Catalysed by 2-oxoglutarate dehydrogenase E2 component (dihydrolipoamide succinyltransferase): DLST (112656915).
* Alternative to steps 5-6: 2-Oxoadipate => Glutaryl-CoA. 2-Oxoadipate + CoA + NAD+ <=> Glutaryl-CoA + CO2 + NADH + H+ (R01933, EC 1.2.1.-). Catalysed by dihydrolipoyl dehydrogenase: DLD (112661300); 2-oxoglutarate dehydrogenase E2 component (dihydrolipoamide succinyltransferase): DLST; 2-oxoadipate dehydrogenase E1 component: DHTKD1.
(7) New starting compound: Enzyme N6-(dihydrolipoyl)lysine => Enzyme N6-(lipoyl)lysine. Enzyme N6-(dihydrolipoyl)lysine + NAD+ <=> Enzyme N6-(lipoyl)lysine + NADH + H+ (R07618, EC 1.8.1.4). Catalysed by dihydrolipoyl dehydrogenase: DLD.
(8) From the product of step 6: Glutaryl-CoA => Crotonoyl-CoA. Glutaryl-CoA + Electron-transferring flavoprotein <=> Crotonoyl-CoA + Reduced electron-transferring flavoprotein + CO2 (R02488, EC 1.3.8.6). Catalysed by glutaryl-CoA dehydrogenase: GCDH (112666585).
(9) Crotonoyl-CoA => (S)-3-Hydroxybutanoyl-CoA. (S)-3-Hydroxybutanoyl-CoA <=> Crotonoyl-CoA + H2O (R03026, EC 4.2.1.17). Catalysed by enoyl-CoA hydratase: ECHS1 (112672548); enoyl-CoA hydratase / 3-hydroxyacyl-CoA dehydrogenase / 3,2-trans-enoyl-CoA isomerase: EHHADH (112662628); enoyl-CoA hydratase / long-chain 3-hydroxyacyl-CoA dehydrogenase: HADHA (112664671).
(10) (S)-3-Hydroxybutanoyl-CoA <=> Acetoacetyl-CoA. (S)-3-Hydroxybutanoyl-CoA + NAD+ <=> Acetoacetyl-CoA + NADH + H+ (R01975, EC 1.1.1.35). Catalysed by 3-hydroxyacyl-CoA dehydrogenase: HADH (112671620); enoyl-CoA hydratase / 3-hydroxyacyl-CoA dehydrogenase / 3,2-trans-enoyl-CoA isomerase: EHHADH.

[Further reactions]
* Acetoacetyl-CoA => Acetyl-CoA. 2 Acetyl-CoA <=> CoA + Acetoacetyl-CoA (R00238, EC 2.3.1.9). Catalysed by acetyl-CoA C-acetyltransferase: ACAT2 (112644386), ACAT1 (112671396).
* L-Pipecolate => (S)-2,3,4,5-Tetrahydropyridine-2-carboxylate. L-Pipecolate + Oxygen <=> (S)-2,3,4,5-Tetrahydropyridine-2-carboxylate + Hydrogen peroxide (R02204, EC 1.5.3.7). Catalysed by sarcosine oxidase / L-pipecolate oxidase: PIPOX (112677643).
* Protein lysine => Procollagen 5-hydroxy-L-lysine. Protein lysine + 2-Oxoglutarate + Oxygen <=> Procollagen 5-hydroxy-L-lysine + Succinate + CO2 (R03376, EC 1.14.11.4). Catalysed by procollagen-lysine,2-oxoglutarate 5-dioxygenase 1: PLOD1 (112678122); procollagen-lysine,2-oxoglutarate 5-dioxygenase 2: PLOD2 (112660982); lysyl hydroxylase/galactosyltransferase/glucosyltransferase: PLOD3 (112646206).
* Procollagen 5-hydroxy-L-lysine => 5-(D-Galactosyloxy)-L-lysine-procollagen. UDP-alpha-D-galactose + Procollagen 5-hydroxy-L-lysine <=> UDP + 5-(D-Galactosyloxy)-L-lysine-procollagen (R03380, EC 2.4.1.50). Catalysed by collagen beta-1,O-galactosyltransferase: COLGALT2 (112648489), COLGALT1 (112666718); lysyl hydroxylase/galactosyltransferase/glucosyltransferase: PLOD3.
* L-Hydroxylysine => 5-Phosphooxy-L-lysine. GTP + L-Hydroxylysine <=> GDP + 5-Phosphooxy-L-lysine (R03378, EC 2.7.1.81). Catalysed by hydroxylysine kinase: HYKK (112662200).
* 5-Phosphooxy-L-lysine => L-2-Aminoadipate 6-semialdehyde. 5-Phosphooxy-L-lysine + H2O <=> L-2-Aminoadipate 6-semialdehyde + Ammonia + Orthophosphate (R10270, EC 4.2.3.134). Catalysed by 5-phosphonooxy-L-lysine phospho-lyase: PHYKPL (112659609).
* Protein lysine => Protein N6-methyl-L-lysine. Protein lysine + S-Adenosyl-L-methionine <=> Protein N6-methyl-L-lysine + S-Adenosyl-L-homocysteine (R03875, EC 2.1.1.354, 2.1.1.355, 2.1.1.356, 2.1.1.357, 2.1.1.359, 2.1.1.360, 2.1.1.361, 2.1.1.364, 2.1.1.367, 2.1.1.370, 2.1.1.371, 2.1.1.60). Catalysed by [histone H3]-lysine9 N-methyltransferase (ecotropic virus integration site 1 protein): MECOM (112645928); [histone H3]-lysine4 N-trimethyltransferase ASH1L: ASH1L (112648925); [histone H3]-lysine4 N-trimethyltransferase MLL1: KMT2A (112671243); [histone H3]-lysine4 N-trimethyltransferase MLL2: KMT2D (112678280); [histone H3]-lysine4 N-trimethyltransferase MLL3: KMT2C (112663328); [histone H3]-lysine4 N-trimethyltransferase MLL5: KMT2E (112661448); [histone H3]-lysine9 N-trimethyltransferase SUV39H: SUV39H2 (112658894), SUV39H1 (112673138); [histone H3]-lysine9 N-trimethyltransferase EHMT: EHMT2 (112641330), EHMT1 (112677512); [histone H3]-lysine4 N-trimethyltransferase SETD1: SETD1A (112640121), SETD1B (112676504); [histone H3]-lysine36 N-trimethyltransferase: SETD2 (112666853); [histone H3]-lysine36 N-dimethyltransferase NSD2: NSD2 (112653320); [histone H3]-lysine4 N-dimethyltransferase / [histone H3]-lysine27 N-dimethyltransferase: NSD3 (112649385); [histone H3]-lysine4/36 N-trimethyltransferase SMYD: SMYD2 (112648421), SMYD3 (112648772), SMYD1 (112664352); [histone H3]-lysine79 N-trimethyltransferase: DOT1L (112666222); [histone H4]-lysine20 N-methyltransferase SETD8: 112676464; [histone H3]-lysine27 N-trimethyltransferase EZH2: EZH2 (112650879); [histone H3]-lysine4 N-methyltransferase: SETD7 (112669303); [histone H3]-lysine9 N-trimethyltransferase PRDM2: PRDM2 (112660264); [histone H3]-lysine36 N-dimethyltransferase SETMAR: 112662672; [histone H3]-lysine4 N-trimethyltransferase MLL4: KMT2B (112643518); [histone H3]-lysine36 N-dimethyltransferase NSD1: NSD1 (112651220); [histone H3]-lysine27 N-trimethyltransferase EZH1: EZH1 (112655496); [histone H3]-lysine9 N-trimethyltransferase SETDB2: SETDB2 (112678916); calmodulin-lysine N-methyltransferase: CAMKMT (112671338); [histone H4]-lysine20 N-methyltransferase PRDM6: PRDM6 (112649926); [histone H3]-lysine9 N-methyltransferase: PRDM16 (112646959).
* Protein N6-methyl-L-lysine => Protein N6,N6-dimethyl-L-lysine. S-Adenosyl-L-methionine + Protein N6-methyl-L-lysine <=> S-Adenosyl-L-homocysteine + Protein N6,N6-dimethyl-L-lysine (R04866, EC 2.1.1.354, 2.1.1.355, 2.1.1.356, 2.1.1.357, 2.1.1.359, 2.1.1.360, 2.1.1.362, 2.1.1.370, 2.1.1.371, 2.1.1.60). Catalysed by [histone H3]-lysine4 N-trimethyltransferase ASH1L: ASH1L; [histone H3]-lysine4 N-trimethyltransferase MLL1: KMT2A; [histone H3]-lysine4 N-trimethyltransferase MLL2: KMT2D; [histone H3]-lysine4 N-trimethyltransferase MLL3: KMT2C; [histone H3]-lysine4 N-trimethyltransferase MLL5: KMT2E; [histone H3]-lysine9 N-trimethyltransferase SUV39H: SUV39H2, SUV39H1; [histone H3]-lysine9 N-trimethyltransferase EHMT: EHMT2, EHMT1; [histone H3]-lysine4 N-trimethyltransferase SETD1: SETD1A, SETD1B; [histone H3]-lysine36 N-trimethyltransferase: SETD2; [histone H3]-lysine36 N-dimethyltransferase NSD2: NSD2; [histone H3]-lysine4 N-dimethyltransferase / [histone H3]-lysine27 N-dimethyltransferase: NSD3; [histone H3]-lysine4/36 N-trimethyltransferase SMYD: SMYD2, SMYD3, SMYD1; [histone H3]-lysine79 N-trimethyltransferase: DOT1L; [histone H4]-N-methyl-L-lysine20 N-methyltransferase: KMT5C (112644992), KMT5B (112659549); [histone H3]-lysine27 N-trimethyltransferase EZH2: EZH2; [histone H3]-lysine9 N-trimethyltransferase PRDM2: PRDM2; [histone H3]-lysine36 N-dimethyltransferase SETMAR: 112662672; [histone H3]-lysine4 N-trimethyltransferase MLL4: KMT2B; [histone H3]-lysine36 N-dimethyltransferase NSD1: NSD1; [histone H3]-lysine27 N-trimethyltransferase EZH1: EZH1; [histone H3]-lysine9 N-trimethyltransferase SETDB2: SETDB2; calmodulin-lysine N-methyltransferase: CAMKMT.
* Protein N6,N6-dimethyl-L-lysine => Protein N6,N6,N6-trimethyl-L-lysine. S-Adenosyl-L-methionine + Protein N6,N6-dimethyl-L-lysine <=> S-Adenosyl-L-homocysteine + Protein N6,N6,N6-trimethyl-L-lysine (R04867, EC 2.1.1.354, 2.1.1.355, 2.1.1.356, 2.1.1.359, 2.1.1.360, 2.1.1.366, 2.1.1.60). Catalysed by [histone H3]-lysine4 N-trimethyltransferase ASH1L: ASH1L; [histone H3]-lysine4 N-trimethyltransferase MLL1: KMT2A; [histone H3]-lysine4 N-trimethyltransferase MLL2: KMT2D; [histone H3]-lysine4 N-trimethyltransferase MLL3: KMT2C; [histone H3]-lysine4 N-trimethyltransferase MLL5: KMT2E; [histone H3]-lysine9 N-trimethyltransferase SUV39H: SUV39H2, SUV39H1; [histone H3]-lysine9 N-trimethyltransferase EHMT: EHMT2, EHMT1; [histone H3]-N6,N6-dimethyl-lysine9 N-methyltransferase: SETDB1 (112663993); [histone H3]-lysine4 N-trimethyltransferase SETD1: SETD1A, SETD1B; [histone H3]-lysine36 N-trimethyltransferase: SETD2; [histone H3]-lysine36 N-dimethyltransferase NSD2: NSD2; [histone H3]-lysine4 N-dimethyltransferase / [histone H3]-lysine27 N-dimethyltransferase: NSD3; [histone H3]-lysine4/36 N-trimethyltransferase SMYD: SMYD2, SMYD3, SMYD1; [histone H3]-lysine79 N-trimethyltransferase: DOT1L; [histone H3]-lysine27 N-trimethyltransferase EZH2: EZH2; [histone H3]-lysine9 N-trimethyltransferase PRDM2: PRDM2; [histone H3]-lysine4 N-trimethyltransferase MLL4: KMT2B; [histone H3]-lysine36 N-dimethyltransferase NSD1: NSD1; [histone H3]-lysine27 N-trimethyltransferase EZH1: EZH1; [histone H3]-lysine9 N-trimethyltransferase SETDB2: SETDB2; calmodulin-lysine N-methyltransferase: CAMKMT.
* N6,N6,N6-Trimethyl-L-lysine => (3S)-3-Hydroxy-N6,N6,N6-trimethyl-L-lysine. N6,N6,N6-Trimethyl-L-lysine + 2-Oxoglutarate + Oxygen <=> (3S)-3-Hydroxy-N6,N6,N6-trimethyl-L-lysine + Succinate + CO2 (R03451, EC 1.14.11.8). Catalysed by trimethyllysine dioxygenase: TMLHE (112668327).
* 4-Trimethylammoniobutanal => 4-Trimethylammoniobutanoate. 4-Trimethylammoniobutanal + NAD+ + H2O <=> 4-Trimethylammoniobutanoate + NADH + H+ (R03283, EC 1.2.1.3, 1.2.1.47). Catalysed by aldehyde dehydrogenase (NAD+): ALDH16A1 (112645149), ALDH1B1 (112650106), ALDH2 (112676558); aldehyde dehydrogenase family 9 member A1: ALDH9A1 (112643080); aldehyde dehydrogenase family 7 member A1: ALDH7A1.
* 4-Trimethylammoniobutanoate => Carnitine. 4-Trimethylammoniobutanoate + 2-Oxoglutarate + Oxygen <=> Carnitine + Succinate + CO2 (R02397, EC 1.14.11.1). Catalysed by gamma-butyrobetaine dioxygenase: BBOX1 (112667780).

This pathway is Lysine degradation - Canis lupus dingo (dingo).
KEGG pathway clud00310
Class: Metabolism > Amino acid metabolism

[Modules complete in this genome]
* Lysine degradation, lysine => saccharopine => acetoacetyl-CoA (M00032)
